Path2Models BMID000000140506: Alanine, aspartate and glutamate metabolism
Organism: Nakamurella multipartita (strain ATCC 700099 / DSM 44233 / JCM 9543 / Y-104)
32 reactions and 71 genes.
The model assigns no subsystems; reactions are grouped by the KEGG pathway of their KEGG reaction, so a group may be only a fragment of its pathway. Arrows are two-way because the pipeline did not curate directions.

- H2O + L-glutamine zwitterion + 5-phosphoribosyl diphosphate <-> diphosphate(3-) + 5-phosphonato-D-ribosylaminium(1-) + L-glutamate in the intracellular. 5-phosphoribosylamine:diphosphate phospho-alpha-D-ribosyltransferase (glutamate-amidating) (EC 2.4.2.14), encoded by Namu_5049 or MetaCyc_GHQL_5088_MONOMER.
- H2O + 2 ATP + L-glutamine zwitterion + bicarbonate <-> 2 H(+) + carbamoyl phosphate(2-) + 2 ADP + L-glutamate + phosphate in the intracellular. hydrogen-carbonate:L-glutamine amido-ligase (ADP-forming, carbamate-phosphorylating) (EC 6.3.5.5), encoded by Namu_4275 or Namu_4276 or Namu_5257 or MetaCyc_GHQL_1750_MONOMER or MetaCyc_GHQL_2200_MONOMER or MetaCyc_GHQL_4267_MONOMER or MetaCyc_GHQL_4309_MONOMER or MetaCyc_GHQL_4310_MONOMER or MetaCyc_GHQL_4842_MONOMER.
- H(+) + N-carbamoyl-L-aspartate(2-) + phosphate <-> carbamoyl phosphate(2-) + L-aspartate(1-) in the intracellular. carbamoyl-phosphate:L-aspartate carbamoyltransferase (EC 2.1.3.2), encoded by Namu_4279 or MetaCyc_GHQL_4313_MONOMER.
- H(+) + IMP(2-) + L-aspartate(1-) + GTP <-> 2 H(+) + GDP(2-) + N(6)-(1,2-dicarboxylatoethyl)-AMP(4-) + phosphate in the intracellular. IMP:L-aspartate ligase (GDP-forming) (EC 6.3.4.4), encoded by Namu_0148 or Namu_5137 or MetaCyc_GHQL_151_MONOMER or MetaCyc_GHQL_5176_MONOMER.
- AMP + fumarate(2-) <-> N(6)-(1,2-dicarboxylatoethyl)-AMP(4-) in the intracellular. N6-(1,2-dicarboxyethyl)AMP AMP-lyase (fumarate-forming) (EC 4.3.2.2), encoded by Namu_5086 or MetaCyc_GHQL_5125_MONOMER.
- H2O + ATP + L-glutamine zwitterion + L-aspartate(1-) <-> H(+) + diphosphate(3-) + AMP + L-asparagine zwitterion + L-glutamate in the intracellular. L-aspartate:L-glutamine amido-ligase (AMP-forming) (EC 6.3.5.4), encoded by Namu_3256 or Namu_4478 or Namu_4484 or Namu_5099 or Namu_3071 or Namu_3072 or MetaCyc_GHQL_3284_MONOMER or MetaCyc_GHQL_4513_MONOMER or MetaCyc_GHQL_4519_MONOMER or MetaCyc_GHQL_4538_MONOMER or MetaCyc_GHQL_5138_MONOMER.
- H(+) + diphosphate(3-) + AMP + L-asparagine zwitterion <-> NH4(+) + ATP + L-aspartate(1-) in the intracellular. L-aspartate:ammonia ligase (AMP-forming) (EC 6.3.1.1, 6.3.5.4), encoded by Namu_3256 or Namu_4478 or Namu_4484 or Namu_5099 or MetaCyc_GHQL_3284_MONOMER or MetaCyc_GHQL_4513_MONOMER or MetaCyc_GHQL_4519_MONOMER or MetaCyc_GHQL_4538_MONOMER or MetaCyc_GHQL_5138_MONOMER.
- H2O + dioxygen + L-aspartate(1-) <-> NH4(+) + hydrogen peroxide + oxaloacetate in the intracellular. L-Aspartic acid:oxygen oxidoreductase (deaminating) (EC 1.4.3.15, 1.4.3.16, 1.4.3.2), encoded by Namu_3165.
- NH4(+) + fumarate(2-) <-> L-aspartate(1-) in the intracellular. L-Aspartate ammonia-lyase (EC 3.5.1.38, 4.3.1.1), encoded by Namu_1299.
- H(+) + diphosphate(3-) + AMP + (N(omega)-L-arginino)succinate(1-) <-> L-citrulline zwitterion + ATP + L-aspartate(1-) in the intracellular. L-Citrulline:L-aspartate ligase (AMP-forming) (EC 6.3.4.5), encoded by Namu_4125 or MetaCyc_GHQL_4159_MONOMER.
- NH4(+) + L-aspartate(1-) <-> L-asparagine zwitterion + H2O in the intracellular. L-Asparagine amidohydrolase (EC 3.5.1.1, 3.5.1.38, 3.5.5.4), encoded by Namu_3256 or Namu_4478 or Namu_4484 or Namu_5099 or MetaCyc_GHQL_1317_MONOMER or MetaCyc_GHQL_5079_MONOMER.
- pyruvate + L-aspartate(1-) <-> L-alanine zwitterion + oxaloacetate in the intracellular. L-alanine:oxaloacetate aminotransferase (EC 2.6.1.12), encoded by Namu_0568 or Namu_4356 or Namu_5139.
- pyruvate + L-glutamate <-> 2-oxoglutarate + L-alanine zwitterion in the intracellular. L-Alanine:2-oxoglutarate aminotransferase (EC 2.6.1.2), encoded by Namu_5139 or Namu_0568 or Namu_4356.
- H(+) + 2-oxoglutarate + L-glutamine zwitterion + NADPH <-> NADP(+) + 2 L-glutamate in the intracellular. L-Glutamate:NADP+ oxidoreductase (transaminating) (EC 1.4.1.13), encoded by Namu_3071 or Namu_3072 or Namu_1819 or Namu_3256 or Namu_4478 or Namu_4484 or Namu_5099.
- H(+) + NADH(2-) + 2-oxoglutarate + L-glutamine zwitterion <-> NAD(+) + 2 L-glutamate in the intracellular. L-glutamate:NAD+ oxidoreductase (transaminating) (EC 1.4.1.14), encoded by Namu_3071 or Namu_3072 or Namu_1819 or Namu_3256 or Namu_4478 or Namu_4484 or Namu_5099.
- H2O + NAD(+) + L-glutamate <-> H(+) + NADH(2-) + NH4(+) + 2-oxoglutarate in the intracellular. L-glutamate:NAD+ oxidoreductase (deaminating) (EC 1.4.1.2, 1.4.1.3, 1.4.1.4), encoded by Namu_1819 or Namu_3071 or Namu_3072 or MetaCyc_GHQL_1844_MONOMER.
- 4-oxobutanoate + L-glutamate <-> 4-aminobutanoate + 2-oxoglutarate in the intracellular. 4-aminobutanoate:2-oxoglutarate aminotransferase (EC 2.6.1.19), encoded by Namu_4960 or MetaCyc_GHQL_4999_MONOMER.
- H(+) + L-glutamate <-> CO(2) + 4-aminobutanoate in the intracellular. L-glutamate 1-carboxy-lyase (4-aminobutanoate-forming) (EC 4.1.1.15, 4.1.1.19), encoded by Namu_5339 or MetaCyc_GHQL_5380_MONOMER.
- 4-oxobutanoate + L-alanine zwitterion <-> 4-aminobutanoate + pyruvate in the intracellular. 4-aminobutyrate transaminase (pyruvate dependent) (EC 2.6.1.-, 2.6.1.96), encoded by Namu_4960.
- H2O + L-alanine zwitterion + NAD(+) <-> H(+) + NADH(2-) + NH4(+) + pyruvate in the intracellular. L-Alanine:NAD+ oxidoreductase (deaminating) (EC 1.4.1.1), encoded by Namu_0568 or Namu_4356 or Namu_5139 or MetaCyc_GHQL_575_MONOMER or MetaCyc_GHQL_4390_MONOMER.
- 2 H(+) + NADH(2-) + succinate(2-) <-> 4-oxobutanoate + H2O + NAD(+) in the intracellular. Succinate-semialdehyde:NAD+ oxidoreductase (EC 1.2.1.16, 1.2.1.24), encoded by Namu_2921 or Namu_4961 or MetaCyc_GHQL_5000_MONOMER.
- 2 H2O + (S)-1-pyrroline-5-carboxylate + NAD(+) <-> H(+) + NADH(2-) + L-glutamate in the intracellular. (S)-1-pyrroline-5-carboxylate:NAD+ oxidoreductase (EC 1.5.1.-, 1.5.1.12), encoded by Namu_0202.
- H(+) + L-glutamine zwitterion + ADP + phosphate <-> NH4(+) + ATP + L-glutamate in the intracellular. L-Glutamate:ammonia ligase (ADP-forming) (EC 6.3.1.2), encoded by Namu_0107 or Namu_0173 or Namu_1915 or Namu_3262 or Namu_0555 or MetaCyc_GHQL_110_MONOMER or MetaCyc_GHQL_176_MONOMER or MetaCyc_GHQL_1942_MONOMER or MetaCyc_GHQL_3290_MONOMER.
- H2O + L-glutamine zwitterion <-> NH4(+) + L-glutamate in the intracellular. L-Glutamine amidohydrolase (EC 1.4.1.13, 1.4.7.1, 3.5.1.2, 3.5.1.38, 4.3.3.6, 6.3.5.4, 6.3.5.5), encoded by Namu_0555 or Namu_0107 or Namu_0173 or Namu_1915 or Namu_3262 or MetaCyc_GHQL_1750_MONOMER or MetaCyc_GHQL_2200_MONOMER or MetaCyc_GHQL_3284_MONOMER or MetaCyc_GHQL_3444_MONOMER or MetaCyc_GHQL_4267_MONOMER or MetaCyc_GHQL_4309_MONOMER or MetaCyc_GHQL_4310_MONOMER or MetaCyc_GHQL_4513_MONOMER or MetaCyc_GHQL_4519_MONOMER or MetaCyc_GHQL_4538_MONOMER or MetaCyc_GHQL_4842_MONOMER or MetaCyc_GHQL_562_MONOMER or MetaCyc_GHQL_3101_MONOMER or MetaCyc_GHQL_5138_MONOMER.
- 2 H2O + (S)-1-pyrroline-5-carboxylate + NADP(+) <-> H(+) + NADPH + L-glutamate in the intracellular. (S)-1-pyrroline-5-carboxylate:NADP+ oxidoreductase (EC 1.5.1.12), encoded by Namu_0202 or MetaCyc_GHQL_205_MONOMER.
- L-glutamine zwitterion + beta-D-fructofuranose 6-phosphate(2-) <-> 2-ammonio-2-deoxy-D-glucopyranose 6-phosphate(1-) + L-glutamate in the intracellular. L-glutamine:D-fructose-6-phosphate isomerase (deaminating) (EC 2.6.1.16), encoded by Namu_1187 or Namu_0960 or MetaCyc_GHQL_1206_MONOMER.
- H2O + NADP(+) + L-glutamate <-> H(+) + NH4(+) + 2-oxoglutarate + NADPH in the intracellular. L-Glutamate:NADP+ oxidoreductase (deaminating) (EC 1.4.1.13, 1.4.1.2, 1.4.1.3, 1.4.1.4), encoded by Namu_1819 or Namu_3071 or Namu_3072 or MetaCyc_GHQL_3101_MONOMER.
- oxaloacetate + L-glutamate <-> 2-oxoglutarate + L-aspartate(1-) in the intracellular. L-Aspartate:2-oxoglutarate aminotransferase (EC 2.6.1.1), encoded by Namu_5139 or MetaCyc_GHQL_1029_MONOMER.
- 3 H(+) + carbamoyl phosphate(2-) + 2 ADP + phosphate <-> CO(2) + NH4(+) + H2O + 2 ATP in the intracellular. Carbon-dioxide:ammonia ligase (ADP-forming,carbamate-phosphorylating) (EC 6.3.4.16), encoded by MetaCyc_GHQL_4309_MONOMER or MetaCyc_GHQL_4310_MONOMER.
- 2 H(+) + succinate(2-) + NADPH <-> 4-oxobutanoate + H2O + NADP(+) in the intracellular. Succinate-semialdehyde:NADP+ oxidoreductase (EC 1.2.1.16, 1.2.1.79), encoded by Namu_2921 or Namu_4961 or MetaCyc_GHQL_2950_MONOMER or MetaCyc_GHQL_5000_MONOMER.
- pyruvate + glycine <-> L-alanine zwitterion + glyoxylate in the intracellular. L-Alanine:glyoxylate aminotransferase (EC 2.6.1.44), encoded by Namu_0568 or Namu_4356 or Namu_5139.
- L-argininium(1+) + fumarate(2-) <-> (N(omega)-L-arginino)succinate(1-) in the intracellular. 2-(Nomega-L-arginino)succinate arginine-lyase (fumarate-forming) (EC 4.3.2.1), encoded by Namu_4124 or MetaCyc_GHQL_4158_MONOMER.